blankName (saracardoso/Metabolic_Models): Porphyrin metabolism
Organism: Homo sapiens
18 reactions and 18 genes.

reaction | equation | compartment | EC | gene rule | PMID
MAR04657 | 2-amino-3-oxoadipate + H+ => 5-aminolevulinate + CO2 | mitochondria | 2.3.1.37 | ALAS1 or ALAS2 or CPNE7 | 7592562 Closed in the default model.
MAR04744 | 2 5-aminolevulinate => H+ + 2 H2O + porphobilinogen | cytosol | 4.2.1.24 | ALAD | 15144063, 2394940 Closed in the default model.
MAR04746 | H2O + 4 porphobilinogen => 4 H+ + hydroxymethylbilane + 4 NH3 | cytosol | 2.5.1.61 | HMBS | 1418238
MAR04748 | hydroxymethylbilane => H2O + uroporphyrinogen III | cytosol | 4.2.1.75 | UROS | 3138984, 6466301, 7092213
MAR04750 | 4 H+ + uroporphyrinogen III => 4 CO2 + coproporphyrinogen III | cytosol | 4.1.1.37 | UROD | -
MAR04752 | coproporphyrinogen III + 2 H+ + O2 => 2 CO2 + 2 H2O + protoporphyrinogen IX | cytosol | 1.3.3.3 | CPOX | 11248690, 16176984, 16239244
MAR04757 | 3 O2 + protoporphyrinogen IX => 3 H2O2 + protoporphyrin | cytosol | 1.3.3.4 | PPOX | -
MAR04770 | coproporphyrin III + 6 H+ <=> coproporphyrinogen III | cytosol | - | - | 11281297
MAR04769 | 6 H+ + uroporphyrin I <=> uroporphyrinogen III | cytosol | - | - | 11281297
MAR04771 | H2O + uroporphyrinogen I <=> hydroxymethylbilane | cytosol | - | - | -
MAR04755 | 3 O2 + protoporphyrinogen IX => 3 H2O2 + protoporphyrin | mitochondria | 1.3.3.4 | PPOX | 14535846, 16621625, 9578577 Closed in the default model.
MAR04758 | Fe2+ [mitochondria] + protoporphyrin [mitochondria] => 2 H+ [cytosol] + heme [mitochondria] | several | 4.99.1.1 | FECH | 11175906, 11215517, 11853551, 11947230, 1624416, 182145, 2310748, 3196293, 3702737, 406931, 6425295, 7309736, 8818224, 9712849, 9808757 Closed in the default model.
MAR04764 | biliverdin + H+ + NADH => bilirubin + NAD+ | cytosol | 1.3.1.24 | BLVRB or BLVRA | -
MAR04772 | 4 H+ + uroporphyrinogen I => 4 CO2 + coproporphyrinogen I | cytosol | 4.1.1.37 | UROD | 17360334
MAR04773 | coproporphyrin I + 6 H+ <=> coproporphyrinogen I | cytosol | - | - | 11281297
MAR08634 | biliverdin + H+ + NADPH => bilirubin + NADP+ | cytosol | 1.5.1.30, 1.3.1.24 | BLVRB or BLVRA | -
MAR03991 | 4 Fe2+ + 4 H+ + O2 => 4 Fe3+ + 2 H2O | extracellular | 1.16.3.1 | CP or HPS3 or FXN or FTH1 or FTMT | 16405854, 2154449, 9162052, 9722559
MAR06395 | ascorbate + 2 Fe3+ => dehydroascorbic acid + 2 Fe2+ + 2 H+ | extracellular | 1.-.-.- | CYBRD1 | - Closed in the default model.